One subsystem of GCF_051064475.1 (pascalaldo/bigg_models_data), a genome-scale metabolic model of an organism or community that the file does not name: 8 reactions and 4 genes.
The model file names no subsystems; reactions are grouped by the subsystem or pathway that their identifiers have in BiGG, VMH, KEGG or MetaCyc, so a group may be only a fragment of its pathway.

1. L Alaninylglutamate  LalaLglu  transport via ABC system  periplasm
   L-alanine-L-glutamate [periplasm] + ATP [cytosol] + H2O [cytosol] => L-alanine-L-glutamate [cytosol] + ADP [cytosol] + H+ [cytosol] + Phosphate [cytosol]
   Genes: (CLOINNGCF_051064475_05810 and CLOINNGCF_051064475_21740) or (CLOINNGCF_051064475_05810 and CLOINNGCF_051064475_21740 and CLOINNGCF_051064475_21745)

2. Beta alanyl L alanine transport via ABC system  periplasm
   ATP [cytosol] + Beta alanylL alanine [periplasm] + H2O [cytosol] => ADP [cytosol] + Beta alanylL alanine [cytosol] + H+ [cytosol] + Phosphate [cytosol]
   Genes: (CLOINNGCF_051064475_05810 and CLOINNGCF_051064475_21740) or (CLOINNGCF_051064475_05810 and CLOINNGCF_051064475_21740 and CLOINNGCF_051064475_21745)

3. Beta alanyl beta alanine transport via ABC system  periplasm
   ATP [cytosol] + Beta alanyl beta alanine [periplasm] + H2O [cytosol] => ADP [cytosol] + Beta alanyl beta alanine [cytosol] + H+ [cytosol] + Phosphate [cytosol]
   Genes: (CLOINNGCF_051064475_05810 and CLOINNGCF_051064475_21740) or (CLOINNGCF_051064475_05810 and CLOINNGCF_051064475_21740 and CLOINNGCF_051064475_21745)

4. Beta alanyl L glycine transport via ABC system  periplasm
   ATP [cytosol] + Beta alanylL glycine [periplasm] + H2O [cytosol] => ADP [cytosol] + Beta alanylL glycine [cytosol] + H+ [cytosol] + Phosphate [cytosol]
   Genes: (CLOINNGCF_051064475_05810 and CLOINNGCF_051064475_21740) or (CLOINNGCF_051064475_05810 and CLOINNGCF_051064475_21740 and CLOINNGCF_051064475_21745)

5. Beta alanyl L leucine transport via ABC system  periplasm
   ATP [cytosol] + Beta alanylL leucine [periplasm] + H2O [cytosol] => ADP [cytosol] + Beta alanylL leucine [cytosol] + H+ [cytosol] + Phosphate [cytosol]
   Genes: (CLOINNGCF_051064475_05810 and CLOINNGCF_051064475_21740) or (CLOINNGCF_051064475_05810 and CLOINNGCF_051064475_21740 and CLOINNGCF_051064475_21745)

6. Beta alanyl L alanine transport via ABC system  periplasm
   ATP [cytosol] + Beta Alaninamide [periplasm] + H2O [cytosol] => ADP [cytosol] + Beta Alaninamide [cytosol] + H+ [cytosol] + Phosphate [cytosol]
   Genes: (CLOINNGCF_051064475_05810 and CLOINNGCF_051064475_21740) or (CLOINNGCF_051064475_05810 and CLOINNGCF_051064475_21740 and CLOINNGCF_051064475_21745)

7. Carnosine transport via ABC system  periplasm
   ATP [cytosol] + L-Carnosine [periplasm] + H2O [cytosol] => ADP [cytosol] + L-Carnosine [cytosol] + H+ [cytosol] + Phosphate [cytosol]
   Genes: (CLOINNGCF_051064475_05810 and CLOINNGCF_051064475_21740) or (CLOINNGCF_051064475_05810 and CLOINNGCF_051064475_21740 and CLOINNGCF_051064475_21745)

8. Urea transport via ABC system (periplasm)
   ATP [cytosol] + H2O [cytosol] + Urea [periplasm] => ADP [cytosol] + H+ [cytosol] + Phosphate [cytosol] + Urea [cytosol]
   Genes: CLOINNGCF_051064475_19350

Genes: CLOINNGCF_051064475_05810, CLOINNGCF_051064475_21740, CLOINNGCF_051064475_21745, CLOINNGCF_051064475_19350

Subsystem: Transport, ABC system